GFM_TBepimetabat4208_SEED_model (celawson87/reverseEcology), a genome-scale metabolic model of an organism or community that the file does not name: subsystems with one or two reactions
The model file names no subsystems; reactions are grouped by the subsystem or pathway that their identifiers have in BiGG, VMH, KEGG or MetaCyc, so a group may be only a fragment of its pathway.

- ATP + D-Lyxulose <-> D-Xylulose5-phosphate + ADP in the cytosol_0. ATP:D-xylulose 5-phosphotransferase (EC 2.7.1.17), encoded by kb|g.236069.CDS.119.
- H2O + UDP-glucose + 2 NAD <-> 3 H+ + 2 NADH + UDPglucuronate in the cytosol_0. UDPglucose:NAD+ oxidoreductase (EC 1.1.1.22), encoded by kb|g.236069.CDS.756.
Subsystem: Pentose and glucuronate interconversions

- H+ + L-Phenylalanine -> Phenethylamine + CO2 in the cytosol_0. L-Phenylalanine carboxy-lyase (EC 4.1.1.53), encoded by kb|g.236069.CDS.500.
- L-Phenylalanine + 2-Oxoglutarate <-> Phenylpyruvate + L-Glutamate in the cytosol_0. L-Phenylalanine:2-oxoglutarate aminotransferase (EC 2.6.1.58), encoded by kb|g.236069.CDS.507 and unknown gene.
Subsystem: Phenylalanine metabolism

- NADP + D-glucose-6-phosphate <-> H+ + 6-phospho-D-glucono-1-5-lactone + NADPH in the cytosol_0. D-Glucose-6-phosphate:NADP+ 1-oxoreductase (EC 1.1.1.49), encoded by kb|g.236069.CDS.852.
Subsystem: pentose phosphate pathway (oxidative branch) I

- ATP + D-fructose-6-phosphate <-> ADP + D-fructose-1,6-bisphosphate in the cytosol_0. ATP:D-fructose-6-phosphate 1-phosphotransferase (EC 2.7.1.11), encoded by kb|g.236069.CDS.120.
- D-fructose-1,6-bisphosphate <-> Glyceraldehyde3-phosphate + Glycerone-phosphate in the cytosol_0. D-Fructose-1,6-bisphosphate D-glyceraldehyde-3-phosphate-lyase (EC 4.1.2.13), encoded by kb|g.236069.CDS.370.
Subsystem: Methane metabolism

- Galactitol 1-phosphate + NAD <-> H+ + D-Tagatose 6-phosphate + NADH in the cytosol_0. Galactitol-1-phosphate:NAD oxidoreductase (EC 1.1.1.251), encoded by kb|g.236069.CDS.381.
- ATP + D-Tagatose 6-phosphate <-> ADP + D-Tagatose 1,6-biphosphate in the cytosol_0. ATP:D-tagatose-6-phosphate 1-phosphotransferase (EC 2.7.1.145), encoded by kb|g.236069.CDS.120.
Subsystem: Galactose metabolism

- UDP-MurNAc + ATP + L-Alanine -> UDP-N-acetylmuramoyl-L-alanine + H+ + Phosphate + ADP in the cytosol_0. UDP-N-acetylmuramate:L-alanine ligase (ADP-forming) (EC 6.3.2.8), encoded by kb|g.236069.CDS.567.
- UDP-N-acetylmuramoyl-L-alanine + D-Glutamate + ATP -> H+ + Phosphate + UDP-N-acetylmuramoyl-L-alanyl-D-glutamate + ADP in the cytosol_0. UDP-N-acetylmuramoyl-L-alanine:D-glutamate ligase(ADP-forming) (EC 6.3.2.9), encoded by kb|g.236069.CDS.570.
Subsystem: D-Glutamine and D-glutamate metabolism

- H2O + GTP -> H+ + 7,8-Dihydroneopterin 3'-triphosphate + Formate in the cytosol_0. GTP 7,8-8,9-dihydrolase (EC 3.5.4.16), encoded by kb|g.236069.CDS.620.
Subsystem: superpathway of chorismate metabolism

- L-Alanine <-> D-Alanine in the cytosol_0. L-Alanine racemase (EC 5.1.1.1), encoded by kb|g.236069.CDS.224.
- ATP + 2 D-Alanine -> H+ + Phosphate + Ala-Ala + ADP in the cytosol_0. D-AlanineD-Alanine ligase (ADP-forming) (EC 6.3.2.4), encoded by kb|g.236069.CDS.168.
Subsystem: D-Alanine metabolism

- ATP + Riboflavin <-> FMN + ADP in the cytosol_0. ATP:riboflavin 5'-phosphotransferase (EC 2.7.1.26), encoded by kb|g.236069.CDS.974 and kb|g.236069.CDS.974.
- ATP + FMN -> FAD + PPi in the cytosol_0. ATP:FMN adenylyltransferase (EC 2.7.7.2), encoded by kb|g.236069.CDS.974 and kb|g.236069.CDS.974.
Subsystem: Riboflavin metabolism

- 4--cytidine5-diphospho-2-C-methyl-D-erythritol + ATP <-> 2-phospho-4--cytidine5-diphospho-2-C-methyl-D-erythritol + ADP in the cytosol_0. ATP: 4-(Cytidine 5'-diphospho)-2-C-methyl-D-erythritol (EC 2.7.1.148), encoded by kb|g.236069.CDS.947.
- NADP + 2-C-methyl-D-erythritol4-phosphate <-> H+ + 1-deoxy-D-xylulose5-phosphate + NADPH in the cytosol_0. 1-Deoxy-D-xylulose-5-phosphate isomeroreductase (EC 1.1.1.267), encoded by kb|g.236069.CDS.990.
Subsystem: Terpenoid backbone biosynthesis

- beta-Alanine + ATP + Pantoate -> AMP + PAN + PPi in the cytosol_0. (R)-Pantoate:beta-alanine ligase (AMP-forming) (EC 6.3.2.1), encoded by kb|g.236069.CDS.624.
- NAD + CoA + 3-Oxopropanoate <-> CO2 + NADH + Acetyl-CoA in the cytosol_0. 3-Oxopropanoate:NAD+ oxidoreductase (decarboxylating, (EC 1.2.1.18), encoded by kb|g.236069.CDS.37.
Subsystem: beta-Alanine metabolism

- NAD + Glycerol <-> H+ + NADH + D-Glyceraldehyde in the cytosol_0. Glycerol:NAD+ oxidoreductase (EC 1.1.1.1), encoded by kb|g.236069.CDS.69.
- H2O + NAD + D-Glyceraldehyde -> 2 H+ + NADH + Glycerate in the cytosol_0. D-Glyceraldehyde:NAD+ oxidoreductase (EC 1.2.1.3), encoded by kb|g.236069.CDS.745 or kb|g.236069.CDS.279 or kb|g.236069.CDS.42 or kb|g.236069.CDS.744.
Subsystem: Glycerolipid metabolism

- NADP + 5-10-Methylenetetrahydrofolate <-> 5-10-Methenyltetrahydrofolate + NADPH in the cytosol_0. 5,10-methylenetetrahydrofolate:NADP+ oxidoreductase (EC 1.5.1.5), encoded by kb|g.236069.CDS.346 and kb|g.236069.CDS.346.
- H2O + 5-10-Methenyltetrahydrofolate <-> 10-Formyltetrahydrofolate + H+ in the cytosol_0. 5,10-Methenyltetrahydrofolate 5-hydrolase(decyclizing) (EC 3.5.4.9), encoded by kb|g.236069.CDS.346 and kb|g.236069.CDS.346.
Subsystem: One carbon pool by folate

- H2O + Cys-Gly <-> L-Cysteine + Glycine in the cytosol_0. membrane alanyl aminopeptidase (EC 3.4.13.3), encoded by kb|g.236069.CDS.73 or (kb|g.236069.CDS.544 or kb|g.236069.CDS.7).
Subsystem: Glutathione metabolism

- 5-Aminolevulinate <-> L-Glutamate1-semialdehyde in the cytosol_0. (S)-4-Amino-5-oxopentanoate 4,5-aminomutase (EC 5.4.3.8), encoded by kb|g.236069.CDS.523.
- H+ + ATP + tRNA-Glu + L-Glutamate -> AMP + L-Glutamyl-tRNA-Glu + PPi in the cytosol_0. L-Glutamate:tRNA(Glu) ligase (AMP-forming) (EC 6.1.1.24), encoded by kb|g.236069.CDS.979.
Subsystem: Porphyrin and chlorophyll metabolism

- Glyceraldehyde3-phosphate + D-fructose-6-phosphate <-> D-Erythrose4-phosphate + D-Xylulose5-phosphate in the cytosol_0. D-Fructose 6-phosphate:D-glyceraldehyde-3-phosphate glycolaldehyde (EC 2.2.1.1), encoded by kb|g.236069.CDS.774.
- Sedoheptulose 1,7-bisphosphate <-> D-Erythrose4-phosphate + Glycerone-phosphate in the cytosol_0. Sedoheptulose 1,7-bisphosphate D-glyceraldehyde-3-phosphate-lyase (EC 4.1.2.13), encoded by kb|g.236069.CDS.370.
Subsystem: Carbon fixation in photosynthetic organisms

- H+ + L-Tyrosine -> Tyramine + CO2 in the cytosol_0. L-Tyrosine carboxy-lyase (EC 4.1.1.28), encoded by kb|g.236069.CDS.500.
Subsystem: Tyrosine metabolism

- 4 H+ [extracellular_0] + Phosphate [cytosol_0] + ADP [cytosol_0] <-> ATP [cytosol_0] + 3 H+ [cytosol_0] + H2O [cytosol_0]. ATP synthase (four protons for one ATP) (EC 3.6.3.14), encoded by unknown genes and kb|g.236069.CDS.287 and kb|g.236069.CDS.288 and kb|g.236069.CDS.289 and unknown gene and kb|g.236069.CDS.286.
Subsystem: ATP biosynthesis

- Sedoheptulose7-phosphate + ATP <-> ADP + Sedoheptulose 1,7-bisphosphate in the cytosol_0. ATP:Sedoheptulose 7-phosphate 1-phosphotransferase (EC 2.7.1.11), encoded by kb|g.236069.CDS.120.
Subsystem: sedoheptulose bisphosphate bypass

- (S)-3-Hydroxybutyryl-CoA <-> Crotonyl-CoA + H2O in the cytosol_0. (S)-3-Hydroxybutanoyl-CoA hydro-lyase (EC 4.2.1.17), encoded by kb|g.236069.CDS.693.
Subsystem: Fatty Acid Degradation

- H+ + Ubiquinone-8 + NADH -> Ubiquinol-8 + NAD in the cytosol_0. NADH dehydrogenase (ubiquinone-8 ) (EC 1.6.5.3), encoded by kb|g.236069.CDS.498.
- Succinate + Ubiquinone-8 <-> Ubiquinol-8 + Fumarate in the cytosol_0. succinate dehydrogenase (irreversible) (EC 1.3.99.1), encoded by (kb|g.236069.CDS.963 and kb|g.236069.CDS.964) or kb|g.236069.CDS.964.
Subsystem: aerobic respiration I (cytochrome c)

- H+ + H2CO3 <-> H2O + CO2 in the cytosol_0. Carbonic acid hydro-lyase (EC 4.2.1.1), encoded by kb|g.236069.CDS.994.
- 2 H+ + Carbamate <-> NH3 + CO2 in the cytosol_0. carbamate hydro-lyase (EC 4.2.1.104), encoded by unknown gene.
Subsystem: Nitrogen metabolism

- Ubiquinone-8 + S-Dihydroorotate -> Ubiquinol-8 + Orotate in the cytosol_0. dihydoorotic acid dehydrogenase (quinone8) (EC 1.3.3.1), encoded by kb|g.236069.CDS.51 and kb|g.236069.CDS.52.
Subsystem: superpathway of histidine, purine, and pyrimidine biosynthesis

- Maltose + H2O -> 2 D-Glucose in the cytosol_0. alpha-D-Glucoside glucohydrolase (EC 3.2.1.20), encoded by kb|g.236069.CDS.427.
Subsystem: Starch and sucrose metabolism

- Thiamine phosphate + ATP <-> ADP + TPP in the cytosol_0. ATP:thiamin-phosphate phosphotransferase (EC 2.7.4.16), encoded by kb|g.236069.CDS.166.
Subsystem: Thiamine metabolism

- UDP-N-acetylglucosamine + Undecaprenylphosphate <-> UMP + Undecaprenyl diphospho N-acetyl-glucosamine in the cytosol_0. UDP-N-acetylglucosamine:undecaprenylphosphate N-acetylglucosamine -1-phosphate transferase (EC 2.7.8.33), encoded by kb|g.236069.CDS.252.
Subsystem: enterobacterial common antigen biosynthesis

- FADH2 + Fumarate -> Succinate + FAD in the cytosol_0. Succinate:(acceptor) oxidoreductase (EC 1.3.99.1), encoded by kb|g.236069.CDS.963 and unknown gene and kb|g.236069.CDS.964.
Subsystem: Carbon fixation pathways in prokaryotes

- H2O + PPi -> 2 H+ + 2 Phosphate in the cytosol_0. Pyrophosphate phosphohydrolase (EC 3.6.1.1), encoded by kb|g.236069.CDS.627.
Subsystem: (aminomethyl)phosphonate degradation

- L-2-Amino-acetoacetate + H+ -> Aminoacetone + CO2 in the cytosol_0. L-2-amino-3-oxobutanoate decarboxylation (spontaneous), encoded by unknown gene.
Subsystem: aminopropanol phosphate biosynthesis II

- 2-Aminoadipate 6-semialdehyde -> delta1-Piperideine-6-L-carboxylate + H+ + H2O in the cytosol_0. 2-Aminoadipate 6-semialdehyde (EC 1.4.1.18), encoded by unknown gene.
Subsystem: Tropane, piperidine and pyridine alkaloid biosynthesis

- 2-Oxo-6-aminocaproate -> delta1-Piperideine-2-carboxylate + H+ + H2O in the cytosol_0. 6-Amino-2-oxohexanoate cyclation, encoded by unknown gene.
Subsystem: Lysine degradation